Transport, Outer Membrane in an organism or community that the file does not name
Subsystem of ST32125_grampos_2022gapclosed (jeremymchacon/comets_protocols), a genome-scale metabolic model of an organism or community that the file does not name. It holds 16 reactions and 4 genes.
The model file names no subsystems; reactions are grouped by the subsystem or pathway that their identifiers have in BiGG, VMH, KEGG or MetaCyc, so a group may be only a fragment of its pathway.

1. 3-methylbutanoic acid transport via diffusion (extracellular to periplasm) (3MBtex)
   3-Methylbutanoic acid [extracellular space] <=> 3-Methylbutanoic acid [periplasm]
   Genes: ST2767726110

2. 4-hydroxybenzaldehyde transport via diffusion (extracellular to periplasm) (4HBALDtex)
   4-Hydroxybenzaldehyde [extracellular space] <=> 4-Hydroxybenzaldehyde [periplasm]
   Genes: ST2767726110

3. 4-Hydroxybenzoate transport (extracellular) (4HBZtex)
   4-Hydroxybenzoate [extracellular space] <=> 4-Hydroxybenzoate [periplasm]
   Genes: ST2767726110

4. Arsenate transporter (extracellular to periplasm) (ASO4tex)
   Arsenate [extracellular space] <=> Arsenate [periplasm]
   Genes: ST2767726110

5. Benzoate transport via diffusion (extracellular to periplasm) (BZtex)
   Benzoate [extracellular space] <=> Benzoate [periplasm]
   Genes: ST2767726110

6. CHOLS LPAREN ex RPAREN (CHOLS_ex)
   Choline sulfate [extracellular space] <=> Choline sulfate [periplasm]
   Genes: ST2767724613

7. Cromate transport via diffusion (extracellular to periplasm) (CRO4tex)
   Chromate [extracellular space] <=> Chromate [periplasm]
   Genes: ST2767726110

8. Fe-enterobactin transport via ton system (extracellular) (FEENTERtonex)
   Fe-enterobactin [extracellular space] + H+ [periplasm] => H+ [cytosol] + Fe-enterobactin [periplasm]

9. Guanine transport via diffusion (extracellular to periplasm) (GUAtex)
   Guanine [extracellular space] <=> Guanine [periplasm]
   Genes: ST2767726110

10. 4-hydroxyphenylacetate transport via diffusion (extracellular to periplasm) (HPAtex)
   4-Hydroxyphenylacetate [extracellular space] <=> 4-Hydroxyphenylacetate [periplasm]
   Genes: ST2767728157

11. L-cysteate transport via ABC system  (extracellular to periplasm) (LCYSTtex)
   L-Cysteate [extracellular space] <=> L-Cysteate [periplasm]
   Genes: ST2767726110

12. Maltohexaose transport via diffusion (extracellular to periplasm) irreversible (MALTHXtexi)
   Maltohexaose [extracellular space] => Maltohexaose [periplasm]

13. Protoheme transport irreversible out via diffusion (periplasm to extracellular) (PHEMEtiex)
   Protoheme [periplasm] => Protoheme [extracellular space]

14. Salmochelin S4 Fe III transport via ton system extracellular (SALCHS4FEtonex)
   H+ [periplasm] + Salmochelin-S4-Fe-III [extracellular space] => H+ [cytosol] + Salmochelin-S4-Fe-III [periplasm]
   Genes: ST2767724123

15. Toluene  outer membrane porin transport (TOLtex)
   Toluene [extracellular space] <=> Toluene [periplasm]
   Genes: ST2767726110

16. Vanillate transport via diffusion  extracellular to periplasm (VANLTtex)
   Vanillate [extracellular space] <=> Vanillate [periplasm]